One subsystem of Path2Models BMID000000140643, a genome-scale metabolic model of Terriglobus saanensis (strain ATCC BAA-1853 / DSM 23119 / SP1PR4): 4 reactions and 7 genes.
The model assigns no subsystems; reactions are grouped by the KEGG pathway of their KEGG reaction, so a group may be only a fragment of its pathway. Arrows are two-way because the pipeline did not curate directions.

- 15(S)-HPETE(1-) + 2 glutathione <=> glutathione disulfide(2-) + H2O + 15(S)-HETE(1-) in the intracellular. Glutathione: 15-HPETE oxidoreductase (EC 1.11.1.9), encoded by AciPR4_0040 or AciPR4_3909.
- 2 glutathione + 5(S)-HPTE <=> glutathione disulfide(2-) + H2O + 5-hydroxy-6E,8Z,11Z,14Z-icosatetraenoate in the intracellular. Glutathione: 5-HPETE oxidoreductase (EC 1.11.1.9), encoded by AciPR4_0040 or AciPR4_3909.
- H(+) + an L-amino acid + leukotriene C4 <=> 5-L-glutamyl amino acid + leukotriene D4 in the intracellular. (5-Glutamyl)-peptide:amino-acid 5-glutamyltransferase (EC 2.3.2.2), encoded by AciPR4_0238 or MetaCyc_GHYY_239_MONOMER.
- H2O + leukotriene D4 <=> leukotriene E4(1-) + glycine in the intracellular. R05055 (EC 2.3.2.-, 2.3.2.2, 3.4.13.19, 3.4.14.6), encoded by MetaCyc_GHYY_1015_MONOMER or MetaCyc_GHYY_2737_MONOMER or MetaCyc_GHYY_3076_MONOMER.

Genes: AciPR4_0040, AciPR4_3909, AciPR4_0238, MetaCyc_GHYY_239_MONOMER, MetaCyc_GHYY_1015_MONOMER, MetaCyc_GHYY_2737_MONOMER, MetaCyc_GHYY_3076_MONOMER

Subsystem: Arachidonic acid metabolism